Lipopolysaccharide Biosynthesis / Recycling in an organism or community that the file does not name
Subsystem of ModelinRefCondition_dna5mtc (SystemsBioinformatics/cbmpy), a genome-scale metabolic model of an organism or community that the file does not name. It holds 5 reactions.
The model file names no subsystems; reactions are grouped by the subsystem or pathway that their identifiers have in BiGG, VMH, KEGG or MetaCyc, so a group may be only a fragment of its pathway.

1. UDP-N-acetylglucosamine acyltransferase (UAGAAT), EC 2.3.1.129
   (R)-3-Hydroxytetradecanoyl-[acyl-carrier protein] + UDP-N-acetyl-D-glucosamine <-> acyl carrier protein + UDP-3-O-(3-hydroxytetradecanoyl)-N-acetylglucosamine  (cytosol)

2. UDP-3-O-acetylglucosamine deacetylase (UHGADA), EC 3.5.1.108
   H2O + UDP-3-O-(3-hydroxytetradecanoyl)-N-acetylglucosamine -> Acetate + UDP-3-O-(3-hydroxytetradecanoyl)-D-glucosamine  (cytosol)

3. UDP-3-O-(3-hydroxymyristoyl)glucosamine acyltransferase (U23GAAT), EC 2.3.1.191
   (R)-3-Hydroxytetradecanoyl-[acyl-carrier protein] + UDP-3-O-(3-hydroxytetradecanoyl)-D-glucosamine -> H+ + acyl carrier protein + UDP-2,3-bis(3-hydroxytetradecanoyl)glucosamine  (cytosol)

4. UDP-sugar hydrolase (USHD), EC 3.6.1.54
   H2O + UDP-2,3-bis(3-hydroxytetradecanoyl)glucosamine -> 2 H+ + 2,3-Bis(3-hydroxytetradecanoyl)-beta-D-glucosaminyl 1-phosphate + UMP  (cytosol)

5. Lipid A disaccaride synthase (LPADSS), EC 2.4.1.182
   2,3-Bis(3-hydroxytetradecanoyl)-beta-D-glucosaminyl 1-phosphate + UDP-2,3-bis(3-hydroxytetradecanoyl)glucosamine -> H+ + UDP + Lipid A Disaccharide  (cytosol)